One subsystem of 2026801.0 (lanl/friendlyNets), a genome-scale metabolic model of Verrucomicrobiales bacterium: 9 reactions and 12 genes.
The model file names no subsystems; reactions are grouped by the subsystem or pathway that their identifiers have in BiGG, VMH, KEGG or MetaCyc, so a group may be only a fragment of its pathway.

1. (R)-Glycerate:NAD+ oxidoreductase, EC 1.1.1.60
   NAD + Glycerate <=> Tartronate semialdehyde + NADH + H+  (cytosol)
   Genes: HBJ88052.1

2. hydroxypyruvate aldose-ketose-isomerase, EC 5.3.1.22
   Hydroxypyruvate <=> Tartronate semialdehyde  (cytosol)
   Genes: HBJ82452.1

3. (R)-Glycerate:NADP+ oxidoreductase, EC 1.1.1.60
   NADP + Glycerate <=> NADPH + H+ + Tartronate semialdehyde  (cytosol)
   Genes: HBJ88052.1

4. hydrogen-peroxide:hydrogen-peroxide oxidoreductase, EC 1.11.1.21, 1.11.1.6
   2 H2O + O2 => 2 H2O2  (cytosol)
   Genes: HBJ84487.1

5. 4-hydroxy-2-oxoglutarate glyoxylate-lyase (pyruvate-forming), EC 4.1.3.16, 4.1.3.42
   4-Hydroxy-2-oxoglutarate <=> Pyruvate + Glyoxalate  (cytosol)
   Genes: HBJ85238.1 and HBJ85238.1

6. 10-Formyltetrahydrofolate amidohydrolase, EC 3.5.1.10
   H2O + 10-Formyltetrahydrofolate => Formate + H+ + Tetrahydrofolate  (cytosol)
   Genes: HBJ84755.1

7. Formate:NAD+ oxidoreductase, EC 1.17.1.9, 1.2.1.2
   NAD + Formate => NADH + CO2  (cytosol)
   Genes: HBJ85682.1 or HBJ88245.1

8. 2-Phosphoglycolate phosphohydrolase, EC 3.1.3.18
   2-Phosphoglycolate + H2O => Phosphate + Glycolate  (cytosol)
   Genes: HBJ82512.1

9. Glycolate:oxygen 2-oxidoreductase, EC 1.1.3.15
   Glycolate + O2 => H2O2 + Glyoxalate  (cytosol)
   Genes: HBJ84604.1 or HBJ83085.1 or HBJ85166.1 or HBJ82338.1

Subsystem: Glyoxylate and dicarboxylate metabolism